Cholesterol biosynthesis 3 (Kandustch-Russell pathway) in Homo sapiens
Subsystem of ecModel_batch (SysBioChalmers/EnzymeConstrained_humanModels), a genome-scale metabolic model of Homo sapiens. It holds 18 reactions and 8 genes.

reaction | equation | compartment | EC | gene rule | PMID
(No1) | H+ [cytosol] + lanosterol [cytosol] + NADPH [cytosol] + 0.0016244 prot_Q15392 [extracellular] -> 24,25-dihydrolanosterol [cytosol] + NADP+ [cytosol] | several | - | DHCR24 | -
(No1) | 24,25-dihydrolanosterol [cytosol] + H+ [cytosol] + NADPH [cytosol] + O2 [cytosol] + 0.044092 prot_Q16850 [extracellular] -> 4,4-dimethyl-14alpha-hydroxymethyl-5alpha-cholesta-8-en-3beta-ol [cytosol] + H2O [cytosol] + NADP+ [cytosol] | several | - | CYP51A1 | -
(No1) | 4,4-dimethyl-14alpha-hydroxymethyl-5alpha-cholesta-8-en-3beta-ol [cytosol] + H+ [cytosol] + NADPH [cytosol] + O2 [cytosol] + 0.044092 prot_Q16850 [extracellular] -> 4,4-dimethyl-14alpha-formyl-5alpha-cholesta-8-en-3beta-ol [cytosol] + 2 H2O [cytosol] + NADP+ [cytosol] | several | - | CYP51A1 | -
(No1) | 4,4-dimethyl-14alpha-formyl-5alpha-cholesta-8-en-3beta-ol [cytosol] + NADPH [cytosol] + O2 [cytosol] + 0.044092 prot_Q16850 [extracellular] -> 4,4-dimethyl-5alpha-cholesta-8,14-dien-3-beta-ol [cytosol] + formate [cytosol] + H2O [cytosol] + NADP+ [cytosol] | several | - | CYP51A1 | -
(arm) | 4,4-dimethyl-5alpha-cholesta-8,14-dien-3-beta-ol + H+ + NADPH -> pmet_HMR_1540 | cytosol | - | LBR or TM7SF2 | -
(No1) | 0.00429 prot_Q14739 [extracellular] + pmet_HMR_1540 [cytosol] -> 4,4-dimethyl-5alpha-cholesta-8-en-3-beta-ol [cytosol] + NADP+ [cytosol] | several | - | LBR | -
(No1) | 4,4-dimethyl-5alpha-cholesta-8-en-3-beta-ol [cytosol] + H+ [cytosol] + NADPH [cytosol] + O2 [cytosol] + 1.177e-05 prot_Q15800 [extracellular] -> 4alpha-hydroxymethyl-4beta-methyl-5alpha-cholesta-8-en-3beta-ol [cytosol] + H2O [cytosol] + NADP+ [cytosol] | several | - | MSMO1 | -
(No1) | 4alpha-hydroxymethyl-4beta-methyl-5alpha-cholesta-8-en-3beta-ol [cytosol] + H+ [cytosol] + NADPH [cytosol] + O2 [cytosol] + 1.177e-05 prot_Q15800 [extracellular] -> 4alpha-formyl-4beta-methyl-5alpha-cholesta-8-en-3beta-ol [cytosol] + 2 H2O [cytosol] + NADP+ [cytosol] | several | - | MSMO1 | -
(No1) | 4alpha-formyl-4beta-methyl-5alpha-cholesta-8-en-3beta-ol [cytosol] + H+ [cytosol] + NADPH [cytosol] + O2 [cytosol] + 1.177e-05 prot_Q15800 [extracellular] -> 4alpha-carboxy-4beta-methyl-5alpha-cholesta-8-en-3beta-ol [cytosol] + H2O [cytosol] + NADP+ [cytosol] | several | - | MSMO1 | -
(No1) | 4alpha-carboxy-4beta-methyl-5alpha-cholesta-8-en-3beta-ol [cytosol] + NADP+ [cytosol] + 1.1067e-06 prot_Q15738 [extracellular] -> 4alpha-methyl-5alpha-cholesta-8-en-3-one [cytosol] + CO2 [cytosol] + H+ [cytosol] + NADPH [cytosol] | several | - | NSDHL | -
(No1) | 4alpha-methyl-5alpha-cholesta-8-en-3-one [cytosol] + H+ [cytosol] + NADPH [cytosol] + 0.00038052 prot_P56937 [extracellular] -> 4alpha-methyl-cholesta-8-enol [cytosol] + NADP+ [cytosol] | several | - | HSD17B7 | -
(No1) | 4alpha-methyl-cholesta-8-enol [cytosol] + H+ [cytosol] + NADPH [cytosol] + O2 [cytosol] + 1.177e-05 prot_Q15800 [extracellular] -> 4alpha-hydroxymethyl-5alpha-cholesta-8-en-3beta-ol [cytosol] + H2O [cytosol] + NADP+ [cytosol] | several | - | MSMO1 | -
(No1) | 4alpha-hydroxymethyl-5alpha-cholesta-8-en-3beta-ol [cytosol] + H+ [cytosol] + NADPH [cytosol] + O2 [cytosol] + 1.177e-05 prot_Q15800 [extracellular] -> 4alpha-formyl-5alpha-cholesta-8-en-3beta-ol [cytosol] + 2 H2O [cytosol] + NADP+ [cytosol] | several | - | MSMO1 | -
(No1) | 4alpha-formyl-5alpha-cholesta-8-en-3beta-ol [cytosol] + H+ [cytosol] + NADPH [cytosol] + O2 [cytosol] + 1.177e-05 prot_Q15800 [extracellular] -> 4alpha-carboxy-5alpha-cholesta-8-en-3beta-ol [cytosol] + H2O [cytosol] + NADP+ [cytosol] | several | - | MSMO1 | -
(No1) | 4alpha-carboxy-5alpha-cholesta-8-en-3beta-ol [cytosol] + NADP+ [cytosol] + 1.1067e-06 prot_Q15738 [extracellular] -> 5alpha-cholesta-8-en-3-one [cytosol] + CO2 [cytosol] + H+ [cytosol] + NADPH [cytosol] | several | - | NSDHL | -
(No1) | 5alpha-cholesta-8-en-3-one [cytosol] + H+ [cytosol] + NADPH [cytosol] + 0.00038052 prot_P56937 [extracellular] -> cholestenol [cytosol] + NADP+ [cytosol] | several | - | HSD17B7 | -
(No1) | cholestenol [cytosol] + 0.00065669 prot_Q15125 [extracellular] -> lathosterol [cytosol] | several | - | EBP | -
(No2) | 0.00429 prot_O76062 [extracellular] + pmet_HMR_1540 [cytosol] -> 4,4-dimethyl-5alpha-cholesta-8-en-3-beta-ol [cytosol] + NADP+ [cytosol] | several | - | TM7SF2 | -

Genes: DHCR24, CYP51A1, LBR, TM7SF2, MSMO1, NSDHL, HSD17B7, EBP